One subsystem of L_lactis_3A (DriesClose/Validation-PaRMMoSaHN), a genome-scale metabolic model of an organism or community that the file does not name: 8 reactions and 4 genes.

1. ATP:thiamine diphosphotransferase, EC 2.7.6.2
   ATP + Thiamin => H+ + TPP + AMP  (cytosol)

2. ATP:thiamine-diphosphate phosphotransferase, EC 2.7.6.2
   TPP + ATP => ADP + Thiamin triphosphate  (cytosol)

3. Thiamin hydrolase, EC 3.5.99.2
   H2O + Thiamin => H+ + Toxopyrimidine + 4-Methyl-5--2-hydroxyethyl-thiazole  (cytosol)
   Genes: EABAIN_09705

4. ATP:4-amino-5-hydroxymethyl-2-methylpyrimidine 5-phosphotransferase, EC 2.7.1.49
   ATP + Toxopyrimidine => H+ + ADP + 4-Amino-5-phosphomethyl-2-methylpyrimidine  (cytosol)
   Genes: EABAIN_06795

5. ATP:4-amino-2-methyl-5-phosphomethylpyrimidine phosphotransferase, EC 2.7.4.7
   H+ + ATP + 4-Amino-5-phosphomethyl-2-methylpyrimidine <=> ADP + 4-Amino-2-methyl-5-diphosphomethylpyrimidine  (cytosol)
   Genes: EABAIN_06795

6. 2-methyl-4-amino-5-hydroxymethylpyrimidine-diphosphate:4-methyl-5-(2-phosphoethyl)-thiazole 2-methyl-4-aminopyridine-5-methenyltransferase, EC 2.5.1.3
   4-Methyl-5--2-phosphoethyl-thiazole + 4-Amino-2-methyl-5-diphosphomethylpyrimidine => PPi + Thiamine phosphate  (cytosol)
   Genes: EABAIN_06790

7. thiamine-phosphate diphosphorylase, EC 2.5.1.3
   H+ + 4-Amino-2-methyl-5-diphosphomethylpyrimidine + 2-(2-Carboxy-4-methylthiazol-5-yl)ethyl phosphate => PPi + CO2 + Thiamine phosphate  (cytosol)
   Genes: EABAIN_06790

8. ATP:4-methyl-5-(2-hydroxyethyl)-thiazole 2-phosphotransferase, EC 2.7.1.50
   ATP + 4-Methyl-5--2-hydroxyethyl-thiazole => H+ + ADP + 4-Methyl-5--2-phosphoethyl-thiazole  (cytosol)
   Genes: EABAIN_06800

Genes: EABAIN_09705, EABAIN_06790, EABAIN_06795, EABAIN_06800

Subsystem: thiamine salvage IV (yeast)